Model Exported from COBRA Toolbox (LucaKristinas/msc-thesis-metabolism-to-ecology): Thiamine Metabolism
Organism: an organism or community that the file does not name
11 reactions and 5 genes.

reaction | equation | compartment | EC | gene rule | PMID
hydroxyethylthiazole kinase | ATP + 4-Methyl-5-(2-hydroxyethyl)-thiazole → ADP + H+ + 4-Methyl-5-(2-phosphoethyl)-thiazole | cytosol | 2.7.1.50 | I3242_06960 | -
thiamine-phosphate diphosphorylase | H+ + 4-Methyl-5-(2-phosphoethyl)-thiazole + 2-Methyl-4-amino-5-hydroxymethylpyrimidine diphosphate → Diphosphate + Thiamin monophosphate | cytosol | 2.5.1.3 | I3242_06965 | -
4-amino-5-hydroxymethyl-2-methylpyrimidine synthetase | H2O + NAD+ + 5-amino-1-(5-phospho-D-ribosyl)imidazole → 3 H+ + NADH + 2 Formate + 4-Amino-2-methyl-5-phosphomethylpyrimidine | cytosol | 4.1.99.17 | I3242_06965 | -
phosphomethylpyrimidine kinase | ATP + 4-Amino-2-methyl-5-phosphomethylpyrimidine → ADP + 2-Methyl-4-amino-5-hydroxymethylpyrimidine diphosphate | cytosol | 2.7.4.7 | I3242_06975 | -
hydroxymethylpyrimidine kinase (CTP) | CTP + 4-Amino-5-hydroxymethyl-2-methylpyrimidine → H+ + 4-Amino-2-methyl-5-phosphomethylpyrimidine + CDP | cytosol | 2.7.1.49 | I3242_06975 | -
hydroxymethylpyrimidine kinase (GTP) | 4-Amino-5-hydroxymethyl-2-methylpyrimidine + GTP → H+ + 4-Amino-2-methyl-5-phosphomethylpyrimidine + GDP | cytosol | 2.7.1.49 | I3242_06975 | -
hydroxymethylpyrimidine kinase (UTP) | UTP + 4-Amino-5-hydroxymethyl-2-methylpyrimidine → H+ + UDP + 4-Amino-2-methyl-5-phosphomethylpyrimidine | cytosol | 2.7.1.49 | I3242_06975 | -
hydroxymethylpyrimidine kinase (ATP) | ATP + 4-Amino-5-hydroxymethyl-2-methylpyrimidine → ADP + H+ + 4-Amino-2-methyl-5-phosphomethylpyrimidine | cytosol | 2.7.1.49 | I3242_06975 | -
thiamine diphosphokinase | ATP + Thiamin → H+ + AMP + Thiamine diphosphate | cytosol | 2.7.6.2 | I3242_06480 | -
thiamine-diphosphate kinase | ATP + Thiamine diphosphate → ADP + thiamine triphosphate | cytosol | 2.7.6.2 | I3242_06480 | -
alkaline phosphatase | H2O + Dihydroxyacetone phosphate → Phosphate + Dihydroxyacetone | cytosol | 3.1.3, 3.1.3.1, 3.1.3.2 | I3242_07670 | -